The Consensus Genome-Scale Metabolic Model of Yeast (hongzhonglu/digital_cell_course): Transport [m, mm]
Organism: Saccharomyces cerevisiae S288C
4 reactions and 2 genes.

1. H+ transport, mitochondrion-mitochondrial membrane (r_3957)
   H+ [mitochondrion] <-> H+ [mitochondrial membrane]

2. glycerol 3-phosphate transport, mitochondrion-mitochondrial membrane (r_3958)
   glycerol 3-phosphate [mitochondrion] <-> glycerol 3-phosphate [mitochondrial membrane]

3. phosphate transport, mitochondrion-mitochondrial membrane (r_3961)
   phosphate [mitochondrion] <-> phosphate [mitochondrial membrane]
   Genes: PIC2 [YER053C] or MIR1 [YJR077C]

4. diphosphate transport, mitochondrion-mitochondrial membrane (r_3962)
   diphosphate [mitochondrion] <-> diphosphate [mitochondrial membrane]